purine nucleobases degradation II (anaerobic) in Treponema bryantii NK4A124
Subsystem of Treponema_bryantii_NK4A124_[TrebryNK4A124_FD]-draft (thh32/MiMiC2), a genome-scale metabolic model of Treponema bryantii NK4A124. It holds 7 reactions and 4 genes.

1. acetyl-CoA:phosphate acetyltransferase, EC 2.3.1.8
   Phosphate + Acetyl-CoA <=> CoA + Acetylphosphate  (cytosol)
   Genes: scaffold00004_87368_88399

2. ATP:acetate phosphotransferase, EC 2.7.2.15, 2.7.2.1
   ATP + Acetate <=> ADP + Acetylphosphate  (cytosol)
   Genes: scaffold00011_69297_68101

3. 5,10-methylenetetrahydrofolate:NADP+ oxidoreductase, EC 1.5.1.5
   NADP + 5-10-Methylenetetrahydrofolate <=> NADPH + 5-10-Methenyltetrahydrofolate  (cytosol)
   Genes: scaffold00005_131162_132019

4. 5,10-Methenyltetrahydrofolate 5-hydrolase(decyclizing), EC 3.5.4.9
   H2O + 5-10-Methenyltetrahydrofolate <=> H+ + 10-Formyltetrahydrofolate  (cytosol)
   Genes: scaffold00005_131162_132019

5. 10-Formyltetrahydrofolate amidohydrolase, EC 3.5.1.10
   H2O + 10-Formyltetrahydrofolate => H+ + Formate + Tetrahydrofolate  (cytosol)

6. 5,10-Methylenetetrahydrofolate:glycine hydroxymethyltransferase, EC 2.1.2.1
   H2O + Glycine + 5-10-Methylenetetrahydrofolate <=> L-Serine + Tetrahydrofolate  (cytosol)
   Genes: scaffold00001_295480_296847

7. 5,10-methylenetetrahydromethanopterin:glycine hydroxymethyltransferase, EC 2.1.2.1
   L-Serine + H4MPT => H2O + Glycine + 5,10-Methylenetetrahydromethanopterin  (cytosol)
   Genes: scaffold00001_295480_296847

Genes: scaffold00004_87368_88399, scaffold00011_69297_68101, scaffold00001_295480_296847, scaffold00005_131162_132019